AGORA2 Acinetobacter radioresistens SK82: Phenylalanine metabolism
Organism: Acinetobacter radioresistens SK82
25 reactions and 33 genes.

reaction | equation | compartment | EC | gene rule | PMID
Cinnamate dioxygenase | trans-Cinnamate + H+ + NADH + O2 -> cis-3-(3-carboxyethenyl)-3,5-cyclohexadiene-1,2-diol + NAD+ | cytosol | 1.14.12.19, 1.14.12.- | ACIRA0001_RS15560 or ACIRA0001_RS15555 | -
2,3-dihydroxycinnamate dehydrogenase | cis-3-(3-carboxyethenyl)-3,5-cyclohexadiene-1,2-diol + NAD+ -> 2,3-dihydroxicinnamic acid + H+ + NADH | cytosol | 1.3.1.87 | ACIRA0001_RS15545 | -
2,3-dihydroxycinnamate 1,2-dioxygenase | 2,3-dihydroxicinnamic acid + O2 -> H+ + 2-hydroxy-6-ketononatrienedioate | cytosol | 1.13.11.16 | ACIRA0001_RS15540 | -
3-deoxy-D-arabino-heptulosonate 7-phosphate synthetase | D-Erythrose 4-phosphate + H2O + Phosphoenolpyruvate -> 2-Dehydro-3-deoxy-D-arabino-heptonate 7-phosphate + phosphate | cytosol | 4.1.2.15 | (ACIRA0001_RS05095 or ACIRA0001_RS00450) and unknown genes | -
3-dehydroquinate synthase | 2-Dehydro-3-deoxy-D-arabino-heptonate 7-phosphate -> 3-Dehydroquinate + phosphate | cytosol | 4.2.3.4 | WP_005405251.1 or ACIRA0001_RS10555 | -
3-dehydroquinate dehydratase, irreversible | 3-Dehydroquinate -> 3-Dehydroshikimate + H2O | cytosol | 4.2.1.10 | ACIRA0001_RS04760 or WP_005014473.1 | -
shikimate dehydrogenase | 3-Dehydroshikimate + H+ + NADPH <-> NADP+ + Shikimate | cytosol | 1.1.1.25 | ACIRA0001_RS08830 or WP_005018266.1 | -
shikimate kinase | ATP + Shikimate -> ADP + H+ + Shikimate 5-phosphate | cytosol | 2.7.1.71 | 596318.3.2028_1.peg | -
3-phosphoshikimate 1-carboxyvinyltransferase | Phosphoenolpyruvate + Shikimate 5-phosphate <-> 5-O-(1-Carboxyvinyl)-3-phosphoshikimate + phosphate | cytosol | 2.5.1.19 | 596318.3.2830_23_6.peg | -
chorismate synthase | 5-O-(1-Carboxyvinyl)-3-phosphoshikimate -> chorismate + phosphate | cytosol | 4.2.3.5 | 596318.3.879.peg | -
chorismate mutase | chorismate -> Prephenate | cytosol | 5.4.99.5 | 596318.3.2829_10_13.peg | -
L-arogenate:2-oxoglutarate aminotransferase | L-Arogenate + Oxaloacetate <-> L-aspartate + Prephenate | cytosol | 2.6.1.57 | 596318.3.239_20.peg or 596318.3.28_21.peg or 596318.3.957_21.peg or 596318.3.971_16.peg | -
prephenate dehydratase | H+ + Prephenate -> CO2 + H2O + keto-phenylpyruvate | cytosol | 4.2.1.51 | 596318.3.2829_10_13.peg | -
Phenylalanine Transaminase | 2-Oxoglutarate + L-phenylalanine <-> L-glutamate + keto-phenylpyruvate | cytosol | 2.6.1.1, 2.6.1.42, 2.6.1.5, 2.6.1.57, 2.6.1.58, 2.6.1.9 | 596318.3.239_20.peg or 596318.3.28_21.peg or 596318.3.957_21.peg or 596318.3.971_16.peg | -
Phenylpyruvate:Oxygen Oxidoreductase (Hydroxylating, Decarboxylating) | O2 + keto-phenylpyruvate -> 2-Hydroxyphenylacetate + CO2 | cytosol | 1.13.11.27 | (ACIRA0001_RS05090 or hppD) or (ACIRA0001_RS05090 or hppD) | -
3,4-dihydroxy-L-phenylalanine:oxygen oxidoreductase (deaminating) | 2 L-dopa <-> 2 3-(4-hydroxyphenyl)pyruvate + 2 Ammonium | cytosol | - | WP_005014335.1 | -
2-oxopent-4-enoate hydratase | H2O + 2-Oxopent-4-enoate -> 4-Hydroxy-2-oxopentanoate | cytosol | 4.2.1.80 | WP_005016825.1 or ACIRA0001_RS15600 | -
4-hydroxy-2-oxopentanoate aldolase | 4-Hydroxy-2-oxopentanoate -> Acetaldehyde + Pyruvate | cytosol | 4.1.3.39 | (WP_005016820.1 or ACIRA0001_RS15590) or (ACIRA0001_RS15590 or WP_005016820.1) | -
Phenylacetate Coenzyme A Ligase | ATP + CoA + phenylacetate -> AMP + phenylacetyl-CoA(4-) + Diphosphate | cytosol | 6.2.1.30 | ACIRA0001_RS03250 | -
Phenolic phosphate Hydrolase | CO2 + H2O + Phenylphosphate <-> 4-hydroxybenzoate + 2 H+ + phosphate | cytosol | - | WP_005016020.1 | -
L-Phenylalanine Carboxy-Lyase | H+ + L-phenylalanine -> CO2 + 2-phenylethanamine | cytosol | 4.1.1.28, 4.1.1.53 | ACIRA0001_RS00070 or WP_005017643.1 | -
Phenylpropanoate Dioxygenase | H+ + NADH + O2 + Phenylpropanoate -> cis-3-(3-carboxyethyl)-3,5-cyclohexadiene-1,2-diol + NAD+ | cytosol | 1.14.12.19 | ACIRA0001_RS15560 or ACIRA0001_RS15555 or (unknown gene and ACIRA0001_RS15550) | -
2,3-dihydroxyphenylpropionate dehydrogenase | cis-3-(3-carboxyethyl)-3,5-cyclohexadiene-1,2-diol + NAD+ -> 3-(2,3-Dihydroxyphenyl)propanoate + H+ + NADH | cytosol | 1.3.1.87 | ACIRA0001_RS15545 | -
2,3-dihydroxypheylpropionate 1,2-dioxygenase | 3-(2,3-Dihydroxyphenyl)propanoate + O2 -> H+ + 2-Hydroxy-6-oxonona-2,4-diene-1,9-dioate | cytosol | 1.13.11.16 | ACIRA0001_RS15540 | -
quinine, NADPH2:oxygen oxidoreductase | H+ + NADPH + O2 + Quinine -> 3-Hydroxyquinine + H2O + NADP+ | cytosol | - | WP_005015344.1 | -